S-Adenosyl-L-Methionine Biosynthesis (SMP0437038)

Organism: Bacteroides caccae ATCC 43185
Category: Metabolite Pathway / Metabolic
Propagated by homology from SMP0000857

Description
S-adenosyl-L-methionine biosynthesis(SAM) is synthesized in the cytosol of the cell from L-methionine and ATP. This reaction is catalyzed by methionine adenosyltransferase. L methione is taken up from the environment through a complex reaction coupled transport and then proceeds too synthesize the s adenosylmethionine through a adenosylmethionine synthase. S-adenosylmethionine then interacts with a hydrogen ion through an adenosylmethionine decarboxylase resulting in a carbon dioxide and a S-adenosyl 3-methioninamine. This compound interacts with a putrescine through a spermidine synthase resulting in a spermidine, a hydrogen ion and a S-methyl-5'-thioadenosine. The latter compound is degraded by interacting with a water molecule through a 5' methylthioadenosine nucleosidase resulting in an adenine and a S-methylthioribose which is then release into the environment